A KEGG organism pathway
Organism: Pantoea rwandensis (Prokaryotes > Bacteria > Enterobacteria > Pantoea) (part 3 of 3)
Genes are placed on KEGG's reference pathway by orthology. The organism may not use every step.

## Further reactions
* S-Adenosylmethioninamine + Putrescine <=> Spermidine. S-Adenosylmethioninamine + Putrescine <=> 5'-Methylthioadenosine + Spermidine (R01920, EC 2.5.1.16). Catalysed by spermidine synthase: LH22_18675.
* sn-Glycerol 3-phosphate <=> Glycerone phosphate. sn-Glycerol 3-phosphate + NAD+ <=> Glycerone phosphate + NADH + H+ (R00842, EC 1.1.1.94). Catalysed by glycerol-3-phosphate dehydrogenase (NAD(P)+): LH22_02875.
* sn-Glycerol 3-phosphate <=> Glycerone phosphate. sn-Glycerol 3-phosphate + NADP+ <=> Glycerone phosphate + NADPH + H+ (R00844, EC 1.1.1.94). Catalysed by glycerol-3-phosphate dehydrogenase (NAD(P)+): LH22_02875.
* sn-Glycerol 3-phosphate <=> Glycerone phosphate. sn-Glycerol 3-phosphate + FAD <=> Glycerone phosphate + FADH2 (R00848, EC 1.1.5.3). Catalysed by glycerol-3-phosphate dehydrogenase: glpD (LH22_03740), LH22_12720.
* sn-Glycerol 3-phosphate <=> 1-Acyl-sn-glycerol 3-phosphate. sn-Glycerol 3-phosphate + Acyl-CoA <=> 1-Acyl-sn-glycerol 3-phosphate + CoA (R00851, EC 2.3.1.15). Catalysed by glycerol-3-phosphate O-acyltransferase: LH22_00745.
* sn-Glycerol 3-phosphate <=> 1-Acyl-sn-glycerol 3-phosphate. Acyl phosphate + sn-Glycerol 3-phosphate <=> 1-Acyl-sn-glycerol 3-phosphate + Orthophosphate (R12241, EC 2.3.1.275). Catalysed by acyl phosphate:glycerol-3-phosphate acyltransferase: LH22_05335.
* D-Ribulose 5-phosphate <=> D-Xylulose 5-phosphate (R01529, EC 5.1.3.1). Catalysed by ribulose-phosphate 3-epimerase: LH22_03895.
* 2-Polyprenyl-6-methoxyphenol <=> 2-Polyprenyl-6-methoxy-1,4-benzoquinone. 2-Polyprenyl-6-methoxyphenol + Oxygen <=> 2-Polyprenyl-6-methoxy-1,4-benzoquinone + H2O (R08773, EC 1.14.13.-). Catalysed by 2-octaprenyl-6-methoxyphenol hydroxylase: LH22_06435.
* 2-Polyprenyl-6-methoxy-1,4-benzoquinone <=> 2-Polyprenyl-3-methyl-6-methoxy-1,4-benzoquinone. 2-Polyprenyl-6-methoxy-1,4-benzoquinone + S-Adenosyl-L-methionine <=> 2-Polyprenyl-3-methyl-6-methoxy-1,4-benzoquinone + S-Adenosyl-L-homocysteine (R08774). Catalysed by demethylmenaquinone methyltransferase / 2-methoxy-6-polyprenyl-1,4-benzoquinol methylase: ubiE.
* 2-Polyprenyl-3-methyl-6-methoxy-1,4-benzoquinone <=> 2-Polyprenyl-3-methyl-5-hydroxy-6-methoxy-1,4-benzoquinone. 2-Polyprenyl-3-methyl-6-methoxy-1,4-benzoquinone + Reduced acceptor + Oxygen <=> 2-Polyprenyl-3-methyl-5-hydroxy-6-methoxy-1,4-benzoquinone + Acceptor + H2O (R08775, EC 1.14.13.-). Catalysed by 3-demethoxyubiquinol 3-hydroxylase: ubiF.
* D-Fructose 6-phosphate <=> D-Fructose 1,6-bisphosphate. ATP + D-Fructose 6-phosphate <=> ADP + D-Fructose 1,6-bisphosphate (R00756, EC 2.7.1.11). Catalysed by 6-phosphofructokinase 1: LH22_02910, LH22_13330.
* D-Fructose 1,6-bisphosphate <=> Glycerone phosphate + D-Glyceraldehyde 3-phosphate (R01068, EC 4.1.2.13). Catalysed by fructose-bisphosphate aldolase, class II: LH22_05455, LH22_05460, LH22_06360, LH22_10430, LH22_13315; fructose-bisphosphate aldolase, class I: LH22_09430.
* D-Glyceraldehyde 3-phosphate <=> Glycerone phosphate (R01015, EC 5.3.1.1). Catalysed by triosephosphate isomerase (TIM): LH22_02925.
* D-Glyceraldehyde 3-phosphate <=> 3-Phospho-D-glyceroyl phosphate. D-Glyceraldehyde 3-phosphate + Orthophosphate + NAD+ <=> 3-Phospho-D-glyceroyl phosphate + NADH + H+ (R01061, EC 1.2.1.12). Catalysed by glyceraldehyde 3-phosphate dehydrogenase (phosphorylating): LH22_10880, LH22_11610.
* D-Glyceraldehyde 3-phosphate + D-Fructose 6-phosphate <=> D-Erythrose 4-phosphate + D-Xylulose 5-phosphate. D-Fructose 6-phosphate + D-Glyceraldehyde 3-phosphate <=> D-Erythrose 4-phosphate + D-Xylulose 5-phosphate (R01067, EC 2.2.1.1). Catalysed by transketolase: LH22_00700, LH22_00705, LH22_06345, LH22_08280, LH22_13045, LH22_14495, LH22_14500.
* D-Glyceraldehyde 3-phosphate + Sedoheptulose 7-phosphate <=> D-Xylulose 5-phosphate + D-Ribose 5-phosphate. Sedoheptulose 7-phosphate + D-Glyceraldehyde 3-phosphate <=> D-Ribose 5-phosphate + D-Xylulose 5-phosphate (R01641, EC 2.2.1.1). Catalysed by transketolase: LH22_00700, LH22_00705, LH22_06345, LH22_08280, LH22_13045, LH22_14495, LH22_14500.
* D-Ribose 5-phosphate <=> 5-Phospho-alpha-D-ribose 1-diphosphate. ATP + D-Ribose 5-phosphate <=> AMP + 5-Phospho-alpha-D-ribose 1-diphosphate (R01049, EC 2.7.6.1). Catalysed by ribose-phosphate pyrophosphokinase: LH22_10950.
* D-Ribose 5-phosphate <=> D-Ribulose 5-phosphate (R01056, EC 5.3.1.6). Catalysed by ribose 5-phosphate isomerase A: LH22_06400; ribose 5-phosphate isomerase B: LH22_13040.
* D-Glyceraldehyde 3-phosphate + Sedoheptulose 7-phosphate <=> D-Erythrose 4-phosphate + D-Fructose 6-phosphate. Sedoheptulose 7-phosphate + D-Glyceraldehyde 3-phosphate <=> D-Erythrose 4-phosphate + D-Fructose 6-phosphate (R08575, EC 2.2.1.2). Catalysed by transaldolase: LH22_08285, LH22_19135.
* D-Fructose 6-phosphate <=> D-Fructose 1,6-bisphosphate. D-Fructose 1,6-bisphosphate + H2O <=> D-Fructose 6-phosphate + Orthophosphate (R00762, EC 3.1.3.11). Catalysed by fructose-1,6-bisphosphatase II: LH22_02945; fructose-1,6-bisphosphatase I: LH22_04775.
* 2-Oxoadipate <=> Glutaryl-CoA. 2-Oxoadipate + CoA + NAD+ <=> Glutaryl-CoA + CO2 + NADH + H+ (R01933, EC 1.2.1.-). Catalysed by dihydrolipoyl dehydrogenase: LH22_18755; 2-oxoglutarate dehydrogenase E2 component (dihydrolipoamide succinyltransferase): LH22_16600.
* Indole <=> L-Tryptophan. L-Serine + Indole <=> L-Tryptophan + H2O (R00674, EC 4.2.1.20). Catalysed by tryptophan synthase alpha chain: LH22_11820; tryptophan synthase beta chain: LH22_11825.
* S-Adenosyl-L-methionine <=> S-Adenosylmethioninamine. S-Adenosyl-L-methionine + H+ <=> S-Adenosylmethioninamine + CO2 (R00178, EC 4.1.1.50). Catalysed by S-adenosylmethionine decarboxylase: LH22_18680, LH22_20165.
* Shikimate <=> 3-Dehydroshikimate. Shikimate + PQQ <=> 3-Dehydroshikimate + PQQH2 (R02415, EC 1.1.5.8). Catalysed by quinate dehydrogenase (quinone): LH22_07925.
* Urea <=> Urea-1-carboxylate. ATP + Urea + HCO3- <=> ADP + Orthophosphate + Urea-1-carboxylate (R00774, EC 6.3.4.6). Catalysed by urea/guanidine carboxylase: LH22_01780, LH22_19210.
* Urea-1-carboxylate <=> CO2. Urea-1-carboxylate + H2O <=> 2 CO2 + 2 Ammonia (R00005, EC 3.5.1.54). Catalysed by allophanate hydrolase: LH22_19205.
* L-Arginine <=> Agmatine. L-Arginine <=> Agmatine + CO2 (R00566, EC 4.1.1.19). Catalysed by arginine decarboxylase: LH22_06200.
* Agmatine <=> Putrescine. Agmatine + H2O <=> Putrescine + Urea (R01157, EC 3.5.3.11). Catalysed by agmatinase: LH22_06325.
* Prephenate <=> 3-(4-Hydroxyphenyl)pyruvate. Prephenate + NAD+ <=> 3-(4-Hydroxyphenyl)pyruvate + CO2 + NADH + H+ (R01728, EC 1.3.1.12). Catalysed by chorismate mutase / prephenate dehydrogenase: tyrA.
* Isocitrate <=> Oxalosuccinate. Isocitrate + NADP+ <=> Oxalosuccinate + NADPH + H+ (R01899, EC 1.1.1.42). Catalysed by isocitrate dehydrogenase: LH22_14600.
* Oxalosuccinate <=> 2-Oxoglutarate. Oxalosuccinate <=> 2-Oxoglutarate + CO2 (R00268, EC 1.1.1.42). Catalysed by isocitrate dehydrogenase: LH22_14600.
* (S)-Malate <=> Oxaloacetate. (S)-Malate + Quinone <=> Oxaloacetate + Hydroquinone (R00361, EC 1.1.5.4). Catalysed by malate dehydrogenase (quinone): LH22_03210.
* (S)-Malate <=> Fumarate. (S)-Malate <=> Fumarate + H2O (R01082, EC 4.2.1.2). Catalysed by fumarate hydratase, class I: LH22_14420; fumarate hydratase, class II: fumC (LH22_13490).
* D-Glucose 1-phosphate <=> alpha-D-Glucose 6-phosphate (R00959, EC 5.4.2.2). Catalysed by phosphoglucomutase: LH22_16695.
* alpha-D-Glucose 6-phosphate <=> beta-D-Glucose 6-phosphate (R02739, EC 5.1.3.15, 5.3.1.9). Catalysed by glucose-6-phosphate 1-epimerase: LH22_11605; glucose-6-phosphate isomerase: pgi (LH22_01000).
* beta-D-Glucose 6-phosphate <=> D-Glucono-1,5-lactone 6-phosphate. beta-D-Glucose 6-phosphate + NADP+ <=> D-Glucono-1,5-lactone 6-phosphate + NADPH + H+ (R02736, EC 1.1.1.363, 1.1.1.49). Catalysed by glucose-6-phosphate 1-dehydrogenase: LH22_11225.
* D-Glucono-1,5-lactone 6-phosphate <=> 6-Phospho-D-gluconate. D-Glucono-1,5-lactone 6-phosphate + H2O <=> 6-Phospho-D-gluconate (R02035, EC 3.1.1.31). Catalysed by 6-phosphogluconolactonase: LH22_12945, LH22_16410.
* 6-Phospho-D-gluconate <=> D-Ribulose 5-phosphate. 6-Phospho-D-gluconate + NADP+ <=> D-Ribulose 5-phosphate + CO2 + NADPH + H+ (R01528, EC 1.1.1.44). Catalysed by 6-phosphogluconate dehydrogenase: LH22_09745.
* 6-Phospho-D-gluconate <=> D-Ribulose 5-phosphate. 6-Phospho-D-gluconate + NAD+ <=> D-Ribulose 5-phosphate + CO2 + NADH + H+ (R10221, EC 1.1.1.343). Catalysed by 6-phosphogluconate dehydrogenase: LH22_09745.
* beta-D-Glucose 6-phosphate <=> D-Glucono-1,5-lactone 6-phosphate. beta-D-Glucose 6-phosphate + NAD+ <=> D-Glucono-1,5-lactone 6-phosphate + NADH + H+ (R10907, EC 1.1.1.363). Catalysed by glucose-6-phosphate 1-dehydrogenase: LH22_11225.
* alpha-D-Glucose 6-phosphate <=> beta-D-Fructose 6-phosphate (R02740, EC 5.3.1.9). Catalysed by glucose-6-phosphate isomerase: pgi.
* alpha-D-Glucose 6-phosphate <=> D-Fructose 6-phosphate (R13199, EC 5.3.1.9). Catalysed by glucose-6-phosphate isomerase: pgi.
* D-Glucose 1-phosphate <=> D-Glucose 6-phosphate (R08639, EC 5.4.2.2). Catalysed by phosphoglucomutase: LH22_16695.
* D-Glucose 6-phosphate <=> D-Glucose. ATP + D-Glucose <=> ADP + D-Glucose 6-phosphate (R00299, EC 2.7.1.2). Catalysed by glucokinase: glk (LH22_08520).
* D-Gluconic acid <=> 6-Phospho-D-gluconate. ATP + D-Gluconic acid <=> ADP + 6-Phospho-D-gluconate (R01737, EC 2.7.1.12). Catalysed by gluconokinase: gntK (LH22_00805).
* D-Glucose <=> D-Glucono-1,5-lactone. D-Glucose + Ubiquinone <=> D-Glucono-1,5-lactone + Ubiquinol (R06620, EC 1.1.5.2). Catalysed by quinoprotein glucose dehydrogenase: LH22_00385, LH22_13125.
* D-Glucose 6-phosphate <=> D-Fructose 6-phosphate (R00771, EC 5.3.1.9). Catalysed by glucose-6-phosphate isomerase: pgi.
* 1D-myo-Inositol 3-phosphate <=> myo-Inositol. 1D-myo-Inositol 3-phosphate + H2O <=> myo-Inositol + Orthophosphate (R01187, EC 3.1.3.25). Catalysed by myo-inositol-1(or 4)-monophosphatase: LH22_07830, LH22_17740.
* myo-Inositol <=> 2,4,6/3,5-Pentahydroxycyclohexanone. myo-Inositol + NAD+ <=> 2,4,6/3,5-Pentahydroxycyclohexanone + NADH + H+ (R01183, EC 1.1.1.18). Catalysed by myo-inositol 2-dehydrogenase / D-chiro-inositol 1-dehydrogenase: LH22_00265, LH22_00300, LH22_03730, LH22_05855.
* Starch <=> D-Glucose 1-phosphate. Starch + Orthophosphate <=> Amylose + D-Glucose 1-phosphate (R02111, EC 2.4.1.1). Catalysed by glycogen phosphorylase: LH22_00955, LH22_03760; 4-alpha-glucanotransferase: malQ (LH22_03765).
* Starch <=> Maltose + Dextrin. Starch <=> Dextrin + Maltose (R02112, EC 3.2.1.1). Catalysed by alpha-amylase: LH22_12250.
* Maltodextrin <=> Maltose. Maltodextrin + H2O <=> Maltose (R11262, EC 3.2.1.1). Catalysed by alpha-amylase: LH22_12250.
* alpha,alpha-Trehalose <=> D-Glucose. alpha,alpha-Trehalose + H2O <=> 2 D-Glucose (R00010, EC 3.2.1.28). Catalysed by alpha,alpha-trehalase: treF (LH22_05970), treA (LH22_14470).
* L-Homoserine <=> O-Succinyl-L-homoserine. Succinyl-CoA + L-Homoserine <=> CoA + O-Succinyl-L-homoserine (R01777, EC 2.3.1.46). Catalysed by homoserine O-succinyltransferase/O-acetyltransferase: LH22_01050.
* O-Succinyl-L-homoserine <=> Succinate + L-Cystathionine. O-Succinyl-L-homoserine + L-Cysteine <=> L-Cystathionine + Succinate (R03260, EC 2.5.1.48). Catalysed by cystathionine gamma-synthase: LH22_03005.
* Succinate <=> Fumarate. Succinate + NAD+ <=> Fumarate + NADH + H+ (R00402, EC 1.3.1.6). Catalysed by fumarate reductase (NADH): LH22_14410.
* Succinate <=> Succinyl-CoA. ATP + Succinate + CoA <=> ADP + Orthophosphate + Succinyl-CoA (R00405, EC 6.2.1.5). Catalysed by succinyl-CoA synthetase alpha subunit: LH22_16590; succinyl-CoA synthetase beta subunit: sucC (LH22_16595).
* Succinate <=> Fumarate. Quinone + Succinate <=> Hydroquinone + Fumarate (R02164, EC 1.3.5.1). Catalysed by succinate dehydrogenase flavoprotein subunit: sdhA (LH22_16615); succinate dehydrogenase iron-sulfur subunit: sdhB (LH22_16610); succinate dehydrogenase cytochrome b subunit: LH22_16625; succinate dehydrogenase membrane anchor subunit: sdhD (LH22_16620).
* L-Threonine <=> Glycine. L-Threonine <=> Glycine + Acetaldehyde (R00751, EC 4.1.2.48). Catalysed by threonine aldolase: LH22_15695.
* L-Threonine <=> 2-Oxobutanoate. L-Threonine <=> 2-Oxobutanoate + Ammonia (R00996, EC 4.3.1.19). Catalysed by threonine dehydratase: LH22_03155.
* Fe-coproporphyrin III <=> Coproporphyrin III. Fe-coproporphyrin III + 2 H+ <=> Coproporphyrin III + Fe2+ (R11329, EC 4.99.1.9). Catalysed by protoporphyrin/coproporphyrin ferrochelatase: LH22_17345.
* Aminofructose 6-phosphate <=> Iminoerythrose 4-phosphate. Aminofructose 6-phosphate + D-Ribose 5-phosphate <=> Iminoerythrose 4-phosphate + Sedoheptulose 7-phosphate (R06590, EC 2.2.1.1). Catalysed by transketolase: LH22_00700, LH22_00705, LH22_06345, LH22_08280, LH22_13045, LH22_14495, LH22_14500.
* AMP <=> ADP. ATP + AMP <=> 2 ADP (R00127, EC 2.7.4.3). Catalysed by adenylate kinase: adk (LH22_17350).
* IMP <=> 1-(5'-Phosphoribosyl)-5-formamido-4-imidazolecarboxamide. IMP + H2O <=> 1-(5'-Phosphoribosyl)-5-formamido-4-imidazolecarboxamide (R01127, EC 3.5.4.10). Catalysed by phosphoribosylaminoimidazolecarboxamide formyltransferase / IMP cyclohydrolase: purH (LH22_01085).
* IMP <=> Xanthosine 5'-phosphate. IMP + NAD+ + H2O <=> Xanthosine 5'-phosphate + NADH + H+ (R01130, EC 1.1.1.205). Catalysed by IMP dehydrogenase: LH22_07945.
* Xanthosine 5'-phosphate <=> Xanthine. Xanthosine 5'-phosphate + Diphosphate <=> Xanthine + 5-Phospho-alpha-D-ribose 1-diphosphate (R02142, EC 2.4.2.22, 2.4.2.8). Catalysed by hypoxanthine phosphoribosyltransferase: LH22_18655; xanthine phosphoribosyltransferase: LH22_18085.
* Xanthosine 5'-phosphate <=> Xanthosine. Xanthosine 5'-phosphate + H2O <=> Xanthosine + Orthophosphate (R02719, EC 3.1.3.5). Catalysed by 5'-nucleotidase: LH22_16755; 5'/3'-nucleotidase: surE (LH22_07025); 5'-nucleotidase / UDP-sugar diphosphatase: ushA (LH22_17325).
* Xanthosine <=> Xanthine. Xanthosine + Orthophosphate <=> Xanthine + alpha-D-Ribose 1-phosphate (R02297, EC 2.4.2.1). Catalysed by purine-nucleoside phosphorylase: deoD (LH22_05690); purine/pyrimidine-nucleoside phosphorylase: LH22_17820.
* L-Asparagine <=> L-Aspartate. L-Asparagine + H2O <=> L-Aspartate + Ammonia (R00485, EC 3.5.1.1). Catalysed by L-asparaginase: ansA (LH22_11630); L-asparaginase / beta-aspartyl-peptidase: LH22_15875.
* Sulfate <=> Adenylyl sulfate. ATP + Sulfate <=> Diphosphate + Adenylyl sulfate (R00529, EC 2.7.7.4). Catalysed by sulfate adenylyltransferase subunit 1: cysN (LH22_06990); sulfate adenylyltransferase subunit 2: LH22_06985.
* L-Asparagine <=> L-Aspartate. ATP + L-Aspartate + L-Glutamine + H2O <=> AMP + Diphosphate + L-Asparagine + L-Glutamate (R00578, EC 6.3.5.4). Catalysed by asparagine synthase (glutamine-hydrolysing): asnB (LH22_16765).
* N-Acetylornithine <=> L-Ornithine. N-Acetylornithine + H2O <=> Acetate + L-Ornithine (R00669, EC 3.5.1.16). Catalysed by acetylornithine deacetylase: LH22_03025.
* Ethanol <=> Acetaldehyde. Ethanol + NADP+ <=> Acetaldehyde + NADPH + H+ (R00746, EC 1.1.1.2). Catalysed by alcohol dehydrogenase (NADP+): LH22_00645.
* Ethanol <=> Acetaldehyde. Ethanol + NAD+ <=> Acetaldehyde + NADH + H+ (R00754, EC 1.1.1.1). Catalysed by S-(hydroxymethyl)glutathione dehydrogenase / alcohol dehydrogenase: LH22_09310; acetaldehyde dehydrogenase / alcohol dehydrogenase: LH22_11720; alcohol dehydrogenase, propanol-preferring: LH22_17610.
* 5-Phosphoribosylamine <=> 5-Phospho-alpha-D-ribose 1-diphosphate. 5-Phosphoribosylamine + Diphosphate + L-Glutamate <=> L-Glutamine + 5-Phospho-alpha-D-ribose 1-diphosphate + H2O (R01072, EC 2.4.2.14). Catalysed by amidophosphoribosyltransferase: LH22_08815.
* L-Leucine <=> 4-Methyl-2-oxopentanoate. L-Leucine + 2-Oxoglutarate <=> 4-Methyl-2-oxopentanoate + L-Glutamate (R01090, EC 2.6.1.42). Catalysed by branched-chain amino acid aminotransferase: LH22_03145.
* Phenyllactate <=> Phenylpyruvate. Phenyllactate + NAD+ <=> Phenylpyruvate + NADH + H+ (R01370, EC 1.1.1.237). Catalysed by hydroxycarboxylate dehydrogenase B: LH22_16995.
* Phenyllactate <=> Phenylpyruvate. Phenyllactate + NADP+ <=> Phenylpyruvate + NADPH + H+ (R01371, EC 1.1.1.237). Catalysed by hydroxycarboxylate dehydrogenase B: LH22_16995.
* alpha-D-Glucose <=> beta-D-Glucose (R01602, EC 5.1.3.3). Catalysed by aldose 1-epimerase: galM (LH22_16460).
* beta-D-Glucose <=> beta-D-Glucose 6-phosphate. ATP + beta-D-Glucose <=> ADP + beta-D-Glucose 6-phosphate (R01600, EC 2.7.1.2). Catalysed by glucokinase: glk.
* Apo-[acyl-carrier protein] <=> Acyl-carrier protein. CoA + Apo-[acyl-carrier protein] <=> Adenosine 3',5'-bisphosphate + Acyl-carrier protein (R01625, EC 2.7.8.7). Catalysed by holo-[acyl-carrier protein] synthase: acpS (LH22_07730); enterobactin synthetase component D / holo-[acyl-carrier protein] synthase: LH22_09140.
* alpha-D-Glucose <=> alpha-D-Glucose 6-phosphate. ATP + alpha-D-Glucose <=> ADP + alpha-D-Glucose 6-phosphate (R01786, EC 2.7.1.2). Catalysed by glucokinase: glk.
* (S)-3-Hydroxybutanoyl-CoA <=> Acetoacetyl-CoA. (S)-3-Hydroxybutanoyl-CoA + NAD+ <=> Acetoacetyl-CoA + NADH + H+ (R01975, EC 1.1.1.35). Catalysed by 3-hydroxyacyl-CoA dehydrogenase / enoyl-CoA hydratase / 3-hydroxybutyryl-CoA epimerase: fadJ (LH22_08690); 3-hydroxyacyl-CoA dehydrogenase / enoyl-CoA hydratase / 3-hydroxybutyryl-CoA epimerase / enoyl-CoA isomerase: fadB (LH22_01270).
* N-Acetylornithine <=> N-Acetyl-L-glutamate 5-semialdehyde. N-Acetylornithine + 2-Oxoglutarate <=> N-Acetyl-L-glutamate 5-semialdehyde + L-Glutamate (R02283, EC 2.6.1.11). Catalysed by acetylornithine/N-succinyldiaminopimelate aminotransferase: argD (LH22_03960).
* Prunasin <=> Mandelonitrile. Prunasin + H2O <=> Mandelonitrile + D-Glucose (R02558, EC 3.2.1.21). Catalysed by beta-glucosidase: LH22_16225.
* (R,R)-Butane-2,3-diol <=> (R)-Acetoin. (R,R)-Butane-2,3-diol + NAD+ <=> (R)-Acetoin + NADH + H+ (R02946, EC 1.1.1.4). Catalysed by meso-butanediol dehydrogenase / (S,S)-butanediol dehydrogenase / diacetyl reductase: LH22_14125.
* Prunasin <=> Amygdalin. Prunasin + D-Glucose <=> Amygdalin + H2O (R02985, EC 3.2.1.21). Catalysed by beta-glucosidase: LH22_16225.
* (S)-3-Hydroxybutanoyl-CoA <=> Crotonoyl-CoA. (S)-3-Hydroxybutanoyl-CoA <=> Crotonoyl-CoA + H2O (R03026, EC 4.2.1.17). Catalysed by 3-hydroxyacyl-CoA dehydrogenase / enoyl-CoA hydratase / 3-hydroxybutyryl-CoA epimerase: fadJ; 3-hydroxyacyl-CoA dehydrogenase / enoyl-CoA hydratase / 3-hydroxybutyryl-CoA epimerase / enoyl-CoA isomerase: fadB.
* (R)-3-(4-Hydroxyphenyl)lactate <=> 3-(4-Hydroxyphenyl)pyruvate. (R)-3-(4-Hydroxyphenyl)lactate + NAD+ <=> 3-(4-Hydroxyphenyl)pyruvate + NADH + H+ (R03337, EC 1.1.1.237). Catalysed by hydroxycarboxylate dehydrogenase B: LH22_16995.
* (R)-3-(4-Hydroxyphenyl)lactate <=> 3-(4-Hydroxyphenyl)pyruvate. (R)-3-(4-Hydroxyphenyl)lactate + NADP+ <=> 3-(4-Hydroxyphenyl)pyruvate + NADPH + H+ (R03339, EC 1.1.1.237). Catalysed by hydroxycarboxylate dehydrogenase B: LH22_16995.
* (S,S)-Butane-2,3-diol <=> (S)-Acetoin. (S,S)-Butane-2,3-diol + NAD+ <=> (S)-Acetoin + NADH + H+ (R03707, EC 1.1.1.76). Catalysed by meso-butanediol dehydrogenase / (S,S)-butanediol dehydrogenase / diacetyl reductase: LH22_14125.
* 5-Phosphoribosylamine <=> 5'-Phosphoribosylglycinamide. ATP + 5-Phosphoribosylamine + Glycine <=> ADP + Orthophosphate + 5'-Phosphoribosylglycinamide (R04144, EC 6.3.4.13). Catalysed by phosphoribosylamine---glycine ligase: LH22_01090.
* 5'-Phosphoribosylglycinamide <=> 5'-Phosphoribosyl-N-formylglycinamide. 10-Formyltetrahydrofolate + 5'-Phosphoribosylglycinamide <=> Tetrahydrofolate + 5'-Phosphoribosyl-N-formylglycinamide (R04325, EC 2.1.2.2). Catalysed by phosphoribosylglycinamide formyltransferase 1: purN (LH22_08030).
* 5'-Phosphoribosyl-N-formylglycinamide <=> 2-(Formamido)-N1-(5'-phosphoribosyl)acetamidine. ATP + 5'-Phosphoribosyl-N-formylglycinamide + L-Glutamine + H2O <=> ADP + Orthophosphate + 2-(Formamido)-N1-(5'-phosphoribosyl)acetamidine + L-Glutamate (R04463, EC 6.3.5.3). Catalysed by phosphoribosylformylglycinamidine synthase: LH22_07770.
* 2-(Formamido)-N1-(5'-phosphoribosyl)acetamidine <=> Aminoimidazole ribotide. ATP + 2-(Formamido)-N1-(5'-phosphoribosyl)acetamidine <=> ADP + Orthophosphate + Aminoimidazole ribotide (R04208, EC 6.3.3.1). Catalysed by phosphoribosylformylglycinamidine cyclo-ligase: LH22_08035.
* Aminoimidazole ribotide <=> 5-Carboxyamino-1-(5-phospho-D-ribosyl)imidazole. ATP + Aminoimidazole ribotide + HCO3- <=> ADP + Orthophosphate + 5-Carboxyamino-1-(5-phospho-D-ribosyl)imidazole (R07404, EC 6.3.4.18). Catalysed by 5-(carboxyamino)imidazole ribonucleotide synthase: LH22_17240.
* 5-Carboxyamino-1-(5-phospho-D-ribosyl)imidazole <=> 1-(5-Phospho-D-ribosyl)-5-amino-4-imidazolecarboxylate (R07405, EC 5.4.99.18). Catalysed by 5-(carboxyamino)imidazole ribonucleotide mutase: purE (LH22_17235).
* 1-(5-Phospho-D-ribosyl)-5-amino-4-imidazolecarboxylate <=> 1-(5'-Phosphoribosyl)-5-amino-4-(N-succinocarboxamide)-imidazole. ATP + 1-(5-Phospho-D-ribosyl)-5-amino-4-imidazolecarboxylate + L-Aspartate <=> ADP + Orthophosphate + 1-(5'-Phosphoribosyl)-5-amino-4-(N-succinocarboxamide)-imidazole (R04591, EC 6.3.2.6). Catalysed by phosphoribosylaminoimidazole-succinocarboxamide synthase: LH22_08140.
* 1-(5'-Phosphoribosyl)-5-amino-4-(N-succinocarboxamide)-imidazole <=> 1-(5'-Phosphoribosyl)-5-amino-4-imidazolecarboxamide. 1-(5'-Phosphoribosyl)-5-amino-4-(N-succinocarboxamide)-imidazole <=> Fumarate + 1-(5'-Phosphoribosyl)-5-amino-4-imidazolecarboxamide (R04559, EC 4.3.2.2). Catalysed by adenylosuccinate lyase: LH22_14625.
* 1-(5'-Phosphoribosyl)-5-amino-4-imidazolecarboxamide <=> 1-(5'-Phosphoribosyl)-5-formamido-4-imidazolecarboxamide. 10-Formyltetrahydrofolate + 1-(5'-Phosphoribosyl)-5-amino-4-imidazolecarboxamide <=> Tetrahydrofolate + 1-(5'-Phosphoribosyl)-5-formamido-4-imidazolecarboxamide (R04560, EC 2.1.2.3). Catalysed by phosphoribosylaminoimidazolecarboxamide formyltransferase / IMP cyclohydrolase: purH.
* 5'-Phosphoribosylglycinamide <=> 5'-Phosphoribosyl-N-formylglycinamide. Formate + ATP + 5'-Phosphoribosylglycinamide <=> ADP + Orthophosphate + 5'-Phosphoribosyl-N-formylglycinamide (R06974, EC 6.3.1.21). Catalysed by phosphoribosylglycinamide formyltransferase 2: LH22_11235.
* (2S,3S)-3-Hydroxy-2-methylbutanoyl-CoA <=> 2-Methylacetoacetyl-CoA. (2S,3S)-3-Hydroxy-2-methylbutanoyl-CoA + NAD+ <=> 2-Methylacetoacetyl-CoA + NADH + H+ (R04203, EC 1.1.1.35). Catalysed by 3-hydroxyacyl-CoA dehydrogenase / enoyl-CoA hydratase / 3-hydroxybutyryl-CoA epimerase: fadJ; 3-hydroxyacyl-CoA dehydrogenase / enoyl-CoA hydratase / 3-hydroxybutyryl-CoA epimerase / enoyl-CoA isomerase: fadB.
* (2S,3S)-3-Hydroxy-2-methylbutanoyl-CoA <=> 2-Methylbut-2-enoyl-CoA. (2S,3S)-3-Hydroxy-2-methylbutanoyl-CoA <=> 2-Methylbut-2-enoyl-CoA + H2O (R04204, EC 4.2.1.17). Catalysed by 3-hydroxyacyl-CoA dehydrogenase / enoyl-CoA hydratase / 3-hydroxybutyryl-CoA epimerase: fadJ; 3-hydroxyacyl-CoA dehydrogenase / enoyl-CoA hydratase / 3-hydroxybutyryl-CoA epimerase / enoyl-CoA isomerase: fadB.
* 2-Octaprenyl-6-methoxy-1,4-benzoquinone <=> 2-Octaprenyl-3-methyl-6-methoxy-1,4-benzoquinone. 2-Octaprenyl-6-methoxy-1,4-benzoquinone + S-Adenosyl-L-methionine <=> 2-Octaprenyl-3-methyl-6-methoxy-1,4-benzoquinone + S-Adenosyl-L-homocysteine (R04990). Catalysed by demethylmenaquinone methyltransferase / 2-methoxy-6-polyprenyl-1,4-benzoquinol methylase: ubiE.
* 2-Octaprenyl-3-methyl-5-hydroxy-6-methoxy-1,4-benzoquinone <=> Ubiquinone-8. 2-Octaprenyl-3-methyl-5-hydroxy-6-methoxy-1,4-benzoquinone + S-Adenosyl-L-methionine <=> Ubiquinone-8 + S-Adenosyl-L-homocysteine (R05614, EC 2.1.1.64). Catalysed by 2-polyprenyl-6-hydroxyphenyl methylase / 3-demethylubiquinone-9 3-methyltransferase: LH22_09050.
* Ethanol <=> Acetaldehyde. Ethanol + Ubiquinone <=> Acetaldehyde + Ubiquinol (R09479, EC 1.1.5.5). Catalysed by alcohol dehydrogenase (quinone), cytochrome c subunit: LH22_00455.
* meso-2,3-Butanediol <=> (R)-Acetoin. meso-2,3-Butanediol + NAD+ <=> (R)-Acetoin + NADH + H+ (R10505, EC 1.1.1.-). Catalysed by meso-butanediol dehydrogenase / (S,S)-butanediol dehydrogenase / diacetyl reductase: LH22_14125.
* UDP-glucose <=> D-Glucose 1-phosphate. UTP + D-Glucose 1-phosphate <=> Diphosphate + UDP-glucose (R00289, EC 2.7.7.9). Catalysed by UTP--glucose-1-phosphate uridylyltransferase: LH22_09655, LH22_11695.
* D-Fructose <=> D-Fructose 6-phosphate. ATP + D-Fructose <=> ADP + D-Fructose 6-phosphate (R00760, EC 2.7.1.4). Catalysed by fructokinase: LH22_17810.
* Sucrose <=> D-Fructose. Sucrose + H2O <=> D-Fructose + D-Glucose (R00801, EC 3.2.1.20). Catalysed by alpha-glucosidase: LH22_13175.
* UDP-glucose <=> alpha,alpha'-Trehalose 6-phosphate. UDP-glucose + alpha-D-Glucose 6-phosphate <=> UDP + alpha,alpha'-Trehalose 6-phosphate (R02737, EC 2.4.1.15). Catalysed by trehalose 6-phosphate synthase: LH22_14225.
* alpha,alpha'-Trehalose 6-phosphate <=> alpha,alpha-Trehalose. alpha,alpha'-Trehalose 6-phosphate + H2O <=> alpha,alpha-Trehalose + Orthophosphate (R02778, EC 3.1.3.12). Catalysed by trehalose 6-phosphate phosphatase: LH22_14230.
* Enzyme N6-(dihydrolipoyl)lysine + NAD+ <=> Enzyme N6-(lipoyl)lysine + NADH + H+ (R07618, EC 1.8.1.4). Catalysed by dihydrolipoyl dehydrogenase: LH22_18755.
* Sinigrin-6-phosphate + H2O <=> Allyl isothiocyanate + Sulfate + D-Glucose 6-phosphate (R13792, EC 3.2.1.86). Catalysed by 6-phospho-beta-glucosidase: LH22_10910.

## Other genes on the map
* LH22_03745: thiosulfate sulfurtransferase [K02439; EC 2.8.1.1]
* LH22_14785: phosphate acyltransferase [K03621; EC 2.3.1.274]
* LH22_19650: hypothetical protein [K24843]

Name of this pathway: Biosynthesis of secondary metabolites - Pantoea rwandensis
KEGG pathway kln01110

## Modules complete in this genome
* Valine/isoleucine biosynthesis, pyruvate => valine / 2-oxobutanoate => isoleucine (M00019)
* Cysteine biosynthesis, serine => cysteine (M00021)
* Shikimate pathway, phosphoenolpyruvate + erythrose-4P => chorismate (M00022)
* Tryptophan biosynthesis, chorismate => tryptophan (M00023)
* Phenylalanine biosynthesis, chorismate => phenylpyruvate => phenylalanine (M00024)
* Riboflavin biosynthesis, plants and bacteria, GTP => riboflavin/FMN/FAD (M00125)
* C10-C20 isoprenoid biosynthesis, bacteria (M00364)
* Histidine biosynthesis, PRPP => histidine (M00026)
* Glyoxylate cycle (M00012)
* Ubiquinone biosynthesis, prokaryotes, chorismate (+ polyprenyl-PP) => ubiquinol (M00117)
* Pantothenate biosynthesis, valine/L-aspartate => pantothenate (M00119)
* Threonine biosynthesis, aspartate => homoserine => threonine (M00018)
* Heme biosynthesis, plants and bacteria, glutamate => heme (M00121)
* C5 isoprenoid biosynthesis, non-mevalonate pathway (M00096)
* Leucine biosynthesis, 2-oxoisovalerate => 2-oxoisocaproate (M00432)
* Siroheme biosynthesis, glutamyl-tRNA => siroheme (M00846)
* dTDP-L-Rha biosynthesis, Glc-1P => dTDP-L-Rha (M00793)
* Ubiquinone biosynthesis, O2-independent, prokaryotes, chorismate (+ polyprenyl-PP) => ubiquinol (M00989)
